A KEGG organism pathway
Organism: Erythrobacter sp. JK5 (Prokaryotes > Bacteria > Alphaproteobacteria > Erythrobacter)
Genes are placed on KEGG's reference pathway by orthology. The organism may not use every step.

[Reactions]
* Palmitoyl-CoA => 3-Dehydrosphinganine. Palmitoyl-CoA + L-Serine <=> 3-Dehydrosphinganine + CoA + CO2 (R01281, EC 2.3.1.50). Catalysed by serine palmitoyltransferase: KDC96_14260.
* 3-Dehydrosphinganine => Oxidized ceramide. 3-Dehydrosphinganine + Acyl-CoA <=> Oxidized ceramide + CoA (R13552, EC 2.3.1.-). Catalysed by bacterial ceramide synthase: KDC96_15900.
* Oxidized ceramide <=> Dihydroceramide (R13564, EC 1.-.-.-). Catalysed by ceramide reductase: KDC96_08750.
* Digalactosylceramide => Galactosylceramide. Digalactosylceramide + H2O <=> Galactosylceramide + D-Galactose (R04019, EC 3.2.1.22). Catalysed by alpha-galactosidase: KDC96_01425.
* alpha-D-Galactosyl-(1->4)-beta-D-galactosyl-(1->4)-beta-D-glucosyl-(1<->1)-ceramide => Lactosylceramide. alpha-D-Galactosyl-(1->4)-beta-D-galactosyl-(1->4)-beta-D-glucosyl-(1<->1)-ceramide + H2O <=> D-Galactose + Lactosylceramide (R03618, EC 3.2.1.22). Catalysed by alpha-galactosidase: KDC96_01425.

The pathway described above: Sphingolipid metabolism - Erythrobacter sp. JK5
KEGG pathway eryt00600
Class: Metabolism > Lipid metabolism
